Cardiolipin Biosynthesis CL(18:4(6Z,9Z,12Z,15Z)/16:1(9Z)/18:4(6Z,9Z,12Z,15Z)/20:5(5Z,8Z,11Z,14Z,17Z)) (SMP0219333)

Organism: Homo sapiens
Category: Metabolite Pathway / Metabolic

Summary:
Cardiolipin (CL) is an important component of the inner mitochondrial membrane where it constitutes about 20% of the total lipid composition. It is essential for the optimal function of numerous enzymes that are involved in mitochondrial energy metabolism (Wikipedia). Cardiolipin biosynthesis occurs mainly in the mitochondria, but there also exists an alternative synthesis route for CDP-diacylglycerol that takes place in the endoplasmic reticulum. This second route may supplement this pathway. All membrane-localized enzymes are coloured dark green in the image. First, dihydroxyacetone phosphate (or glycerone phosphate) from glycolysis is used by the cytosolic enzyme glycerol-3-phosphate dehydrogenase [NAD(+)] to synthesize sn-glycerol 3-phosphate. Second, the mitochondrial outer membrane enzyme glycerol-3-phosphate acyltransferase esterifies an acyl-group to the sn-1 position of sn-glycerol 3-phosphate to form 1-acyl-sn-glycerol 3-phosphate (lysophosphatidic acid or LPA). Third, the enzyme 1-acyl-sn-glycerol-3-phosphate acyltransferase converts LPA into phosphatidic acid (PA or 1,2-diacyl-sn-glycerol 3-phosphate) by esterifying an acyl-group to the sn-2 position of the glycerol backbone. PA is then transferred to the inner mitochondrial membrane to continue cardiolipin synthesis. Fourth, magnesium-dependent phosphatidate cytidylyltransferase catalyzes the conversion of PA into CDP-diacylglycerol. Fifth, CDP-diacylglycerol--glycerol-3-phosphate 3-phosphatidyltransferase synthesizes phosphatidylglycerophosphate (PGP). Sixth, phosphatidylglycerophosphatase and protein-tyrosine phosphatase dephosphorylates PGP to form phosphatidylglycerol (PG). Last, cardiolipin synthase catalyzes the synthesis of cardiolipin by transferring a phosphatidyl group from a second CDP-diacylglycerol to PG. It requires a divalent metal cation cofactor.

Reactions among these elements:
1. Dihydroxyacetone phosphate + NADH => Glycerol 3-phosphate + NAD; enzyme: Glycerol-3-phosphate dehydrogenase [NAD(+)], cytoplasmic (GPD1)
2. Stearidonoyl-CoA + Glycerol 3-phosphate => Coenzyme A + LysoPA(18:4(6Z,9Z,12Z,15Z)/0:0); enzyme: Glycerol-3-phosphate acyltransferase (GPAM)

Proteins:
Glycerol-3-phosphate dehydrogenase [NAD(+)], cytoplasmic (GPD1, P21695); 1-Acyl-sn-glycerol-3-phosphate acyltransferase epsilon (AGPAT5, Q9NUQ2); Phosphatidate cytidylyltransferase 2 (CDS2, O95674); CDP-diacylglycerol--glycerol-3-phosphate 3-phosphatidyltransferase, mitochondrial (PGS1, Q32NB8); Phosphatidylglycerophosphatase and protein-tyrosine phosphatase 1 (PTPMT1, Q8WUK0); Cardiolipin synthase (CRLS1, Q9UJA2); Glycerol-3-phosphate acyltransferase

Genes in the diagram:
GPAM

Metabolites:
Coenzyme A; Cytidine monophosphate; Cytidine triphosphate; Dihydroxyacetone phosphate; Glycerol 3-phosphate; Hydrogen Ion; LysoPA(18:4(6Z,9Z,12Z,15Z)/0:0); NAD; NADH; PA(18:4(6Z,9Z,12Z,15Z)/16:1(9Z)); Palmitoleyl-CoA; PG(16:0/16:0); Phosphate; Pyrophosphate; Stearidonoyl-CoA; Water

References:
PMID 16678169, PMID 21173190, PMID 22409430, PMID 18238778, PMID 16460752, PMID 24549054, PMID 7772607, PMID 14702039, PMID 17974005